Pathway: Metabolic pathways - Alistipes dispar (part 1 of 5)
KEGG pathway ada01100
Organism: Alistipes dispar (Prokaryotes > Bacteria > Bacteroidota > Alistipes)
Genes are placed on KEGG's reference pathway by orthology. The organism may not use every step.
Class: Pathway map

## Fatty acid biosynthesis, elongation (module M00083, complete in this genome)
1. Acetyl-[acyl-carrier protein] + Malonyl-[acyl-carrier protein] <=> Acetoacetyl-[acp]. Acetyl-[acyl-carrier protein] + Malonyl-[acyl-carrier protein] <=> Acetoacetyl-[acp] + CO2 + Acyl-carrier protein (R04355, EC 2.3.1.179). Catalysed by 3-oxoacyl-[acyl-carrier-protein] synthase II: fabF (A5CPEGH6_05880).
2. Acetoacetyl-[acp] <=> (3R)-3-Hydroxybutanoyl-[acyl-carrier protein]. (3R)-3-Hydroxybutanoyl-[acyl-carrier protein] + NADP+ <=> Acetoacetyl-[acp] + NADPH + H+ (R04533, EC 1.1.1.100). Catalysed by 3-oxoacyl-[acyl-carrier protein] reductase: A5CPEGH6_21840.
3. (3R)-3-Hydroxybutanoyl-[acyl-carrier protein] <=> But-2-enoyl-[acyl-carrier protein]. (3R)-3-Hydroxybutanoyl-[acyl-carrier protein] <=> But-2-enoyl-[acyl-carrier protein] + H2O (R04428, EC 4.2.1.59). Catalysed by UDP-3-O-[3-hydroxymyristoyl] N-acetylglucosamine deacetylase / 3-hydroxyacyl-[acyl-carrier-protein] dehydratase: A5CPEGH6_04700.
4. But-2-enoyl-[acyl-carrier protein] <=> Butyryl-[acp]. Butyryl-[acp] + NAD+ <=> But-2-enoyl-[acyl-carrier protein] + NADH + H+ (R04429, EC 1.3.1.9). Catalysed by enoyl-[acyl-carrier protein] reductase I: A5CPEGH6_16620; enoyl-[acyl-carrier protein] reductase II: A5CPEGH6_04670. Alternatively: Butyryl-[acp] + NADP+ <=> But-2-enoyl-[acyl-carrier protein] + NADPH + H+ (R04430, EC 1.3.1.10). Catalysed by enoyl-[acyl-carrier protein] reductase I: A5CPEGH6_16620.
5. Butyryl-[acp] + Malonyl-[acyl-carrier protein] <=> 3-Oxohexanoyl-[acp]. Butyryl-[acp] + Malonyl-[acyl-carrier protein] <=> 3-Oxohexanoyl-[acp] + CO2 + Acyl-carrier protein (R04952, EC 2.3.1.179). Catalysed by 3-oxoacyl-[acyl-carrier-protein] synthase II: fabF.
6. 3-Oxohexanoyl-[acp] <=> (3R)-3-Hydroxyhexanoyl-[acyl-carrier protein]. (3R)-3-Hydroxyhexanoyl-[acyl-carrier protein] + NADP+ <=> 3-Oxohexanoyl-[acp] + NADPH + H+ (R04953, EC 1.1.1.100). Catalysed by 3-oxoacyl-[acyl-carrier protein] reductase: A5CPEGH6_21840.
7. (3R)-3-Hydroxyhexanoyl-[acyl-carrier protein] <=> trans-Hex-2-enoyl-[acp]. (3R)-3-Hydroxyhexanoyl-[acyl-carrier protein] <=> trans-Hex-2-enoyl-[acp] + H2O (R04954, EC 4.2.1.59). Catalysed by UDP-3-O-[3-hydroxymyristoyl] N-acetylglucosamine deacetylase / 3-hydroxyacyl-[acyl-carrier-protein] dehydratase: A5CPEGH6_04700.
8. trans-Hex-2-enoyl-[acp] <=> Hexanoyl-[acp]. Hexanoyl-[acp] + NAD+ <=> trans-Hex-2-enoyl-[acp] + NADH + H+ (R04955, EC 1.3.1.9). Catalysed by enoyl-[acyl-carrier protein] reductase I: A5CPEGH6_16620; enoyl-[acyl-carrier protein] reductase II: A5CPEGH6_04670. Alternatively: Hexanoyl-[acp] + NADP+ <=> trans-Hex-2-enoyl-[acp] + NADPH + H+ (R04956, EC 1.3.1.10). Catalysed by enoyl-[acyl-carrier protein] reductase I: A5CPEGH6_16620.
9. Hexanoyl-[acp] + Malonyl-[acyl-carrier protein] <=> 3-Oxooctanoyl-[acp]. Hexanoyl-[acp] + Malonyl-[acyl-carrier protein] <=> 3-Oxooctanoyl-[acp] + CO2 + Acyl-carrier protein (R04957, EC 2.3.1.179). Catalysed by 3-oxoacyl-[acyl-carrier-protein] synthase II: fabF.
10. 3-Oxooctanoyl-[acp] <=> (3R)-3-Hydroxyoctanoyl-[acyl-carrier protein]. (3R)-3-Hydroxyoctanoyl-[acyl-carrier protein] + NADP+ <=> 3-Oxooctanoyl-[acp] + NADPH + H+ (R04536, EC 1.1.1.100). Catalysed by 3-oxoacyl-[acyl-carrier protein] reductase: A5CPEGH6_21840.
11. (3R)-3-Hydroxyoctanoyl-[acyl-carrier protein] <=> trans-Oct-2-enoyl-[acp]. (3R)-3-Hydroxyoctanoyl-[acyl-carrier protein] <=> trans-Oct-2-enoyl-[acp] + H2O (R04537, EC 4.2.1.59). Catalysed by UDP-3-O-[3-hydroxymyristoyl] N-acetylglucosamine deacetylase / 3-hydroxyacyl-[acyl-carrier-protein] dehydratase: A5CPEGH6_04700.
12. trans-Oct-2-enoyl-[acp] <=> Octanoyl-[acp]. Octanoyl-[acp] + NAD+ <=> trans-Oct-2-enoyl-[acp] + NADH + H+ (R04958, EC 1.3.1.9). Catalysed by enoyl-[acyl-carrier protein] reductase I: A5CPEGH6_16620; enoyl-[acyl-carrier protein] reductase II: A5CPEGH6_04670. Alternatively: Octanoyl-[acp] + NADP+ <=> trans-Oct-2-enoyl-[acp] + NADPH + H+ (R04959, EC 1.3.1.10). Catalysed by enoyl-[acyl-carrier protein] reductase I: A5CPEGH6_16620.
13. Octanoyl-[acp] + Malonyl-[acyl-carrier protein] <=> 3-Oxodecanoyl-[acp]. Octanoyl-[acp] + Malonyl-[acyl-carrier protein] <=> 3-Oxodecanoyl-[acp] + CO2 + Acyl-carrier protein (R04960, EC 2.3.1.179). Catalysed by 3-oxoacyl-[acyl-carrier-protein] synthase II: fabF.
14. 3-Oxodecanoyl-[acp] <=> (3R)-3-Hydroxydecanoyl-[acyl-carrier protein]. (3R)-3-Hydroxydecanoyl-[acyl-carrier protein] + NADP+ <=> 3-Oxodecanoyl-[acp] + NADPH (R04534, EC 1.1.1.100). Catalysed by 3-oxoacyl-[acyl-carrier protein] reductase: A5CPEGH6_21840.
15. (3R)-3-Hydroxydecanoyl-[acyl-carrier protein] <=> trans-Dec-2-enoyl-[acp]. (3R)-3-Hydroxydecanoyl-[acyl-carrier protein] <=> trans-Dec-2-enoyl-[acp] + H2O (R04535, EC 4.2.1.59). Catalysed by UDP-3-O-[3-hydroxymyristoyl] N-acetylglucosamine deacetylase / 3-hydroxyacyl-[acyl-carrier-protein] dehydratase: A5CPEGH6_04700.
16. trans-Dec-2-enoyl-[acp] <=> Decanoyl-[acp]. Decanoyl-[acp] + NAD+ <=> trans-Dec-2-enoyl-[acp] + NADH + H+ (R04961, EC 1.3.1.9). Catalysed by enoyl-[acyl-carrier protein] reductase I: A5CPEGH6_16620; enoyl-[acyl-carrier protein] reductase II: A5CPEGH6_04670. Alternatively: Decanoyl-[acp] + NADP+ <=> trans-Dec-2-enoyl-[acp] + NADPH + H+ (R04962, EC 1.3.1.10). Catalysed by enoyl-[acyl-carrier protein] reductase I: A5CPEGH6_16620.
17. Decanoyl-[acp] + Malonyl-[acyl-carrier protein] <=> 3-Oxododecanoyl-[acp]. Decanoyl-[acp] + Malonyl-[acyl-carrier protein] <=> 3-Oxododecanoyl-[acp] + CO2 + Acyl-carrier protein (R04963, EC 2.3.1.179). Catalysed by 3-oxoacyl-[acyl-carrier-protein] synthase II: fabF.
18. 3-Oxododecanoyl-[acp] <=> (3R)-3-Hydroxydodecanoyl-[acyl-carrier protein]. (3R)-3-Hydroxydodecanoyl-[acyl-carrier protein] + NADP+ <=> 3-Oxododecanoyl-[acp] + NADPH + H+ (R04964, EC 1.1.1.100). Catalysed by 3-oxoacyl-[acyl-carrier protein] reductase: A5CPEGH6_21840.
19. (3R)-3-Hydroxydodecanoyl-[acyl-carrier protein] <=> trans-Dodec-2-enoyl-[acp]. (3R)-3-Hydroxydodecanoyl-[acyl-carrier protein] <=> trans-Dodec-2-enoyl-[acp] + H2O (R04965, EC 4.2.1.59). Catalysed by UDP-3-O-[3-hydroxymyristoyl] N-acetylglucosamine deacetylase / 3-hydroxyacyl-[acyl-carrier-protein] dehydratase: A5CPEGH6_04700.
20. trans-Dodec-2-enoyl-[acp] <=> Dodecanoyl-[acyl-carrier protein]. Dodecanoyl-[acyl-carrier protein] + NAD+ <=> trans-Dodec-2-enoyl-[acp] + NADH + H+ (R04724, EC 1.3.1.9). Catalysed by enoyl-[acyl-carrier protein] reductase I: A5CPEGH6_16620; enoyl-[acyl-carrier protein] reductase II: A5CPEGH6_04670. Alternatively: Dodecanoyl-[acyl-carrier protein] + NADP+ <=> trans-Dodec-2-enoyl-[acp] + NADPH + H+ (R04725, EC 1.3.1.10). Catalysed by enoyl-[acyl-carrier protein] reductase I: A5CPEGH6_16620.
21. Dodecanoyl-[acyl-carrier protein] + Malonyl-[acyl-carrier protein] <=> 3-Oxotetradecanoyl-[acp]. Dodecanoyl-[acyl-carrier protein] + Malonyl-[acyl-carrier protein] <=> 3-Oxotetradecanoyl-[acp] + CO2 + Acyl-carrier protein (R04726, EC 2.3.1.179). Catalysed by 3-oxoacyl-[acyl-carrier-protein] synthase II: fabF.
22. 3-Oxotetradecanoyl-[acp] <=> (3R)-3-Hydroxytetradecanoyl-[acyl-carrier protein]. (3R)-3-Hydroxytetradecanoyl-[acyl-carrier protein] + NADP+ <=> 3-Oxotetradecanoyl-[acp] + NADPH + H+ (R04566, EC 1.1.1.100). Catalysed by 3-oxoacyl-[acyl-carrier protein] reductase: A5CPEGH6_21840.
23. (3R)-3-Hydroxytetradecanoyl-[acyl-carrier protein] <=> trans-Tetradec-2-enoyl-[acp]. (3R)-3-Hydroxytetradecanoyl-[acyl-carrier protein] <=> trans-Tetradec-2-enoyl-[acp] + H2O (R04568, EC 4.2.1.59). Catalysed by UDP-3-O-[3-hydroxymyristoyl] N-acetylglucosamine deacetylase / 3-hydroxyacyl-[acyl-carrier-protein] dehydratase: A5CPEGH6_04700.
24. trans-Tetradec-2-enoyl-[acp] <=> Tetradecanoyl-[acp]. Tetradecanoyl-[acp] + NAD+ <=> trans-Tetradec-2-enoyl-[acp] + NADH + H+ (R04966, EC 1.3.1.9). Catalysed by enoyl-[acyl-carrier protein] reductase I: A5CPEGH6_16620; enoyl-[acyl-carrier protein] reductase II: A5CPEGH6_04670. Alternatively: Tetradecanoyl-[acp] + NADP+ <=> trans-Tetradec-2-enoyl-[acp] + NADPH + H+ (R04967, EC 1.3.1.10). Catalysed by enoyl-[acyl-carrier protein] reductase I: A5CPEGH6_16620.
25. Tetradecanoyl-[acp] + Malonyl-[acyl-carrier protein] <=> 3-Oxohexadecanoyl-[acp]. Tetradecanoyl-[acp] + Malonyl-[acyl-carrier protein] <=> 3-Oxohexadecanoyl-[acp] + CO2 + Acyl-carrier protein (R04968, EC 2.3.1.179). Catalysed by 3-oxoacyl-[acyl-carrier-protein] synthase II: fabF.
26. 3-Oxohexadecanoyl-[acp] <=> (3R)-3-Hydroxypalmitoyl-[acyl-carrier protein]. (3R)-3-Hydroxypalmitoyl-[acyl-carrier protein] + NADP+ <=> 3-Oxohexadecanoyl-[acp] + NADPH + H+ (R04543, EC 1.1.1.100). Catalysed by 3-oxoacyl-[acyl-carrier protein] reductase: A5CPEGH6_21840.
27. (3R)-3-Hydroxypalmitoyl-[acyl-carrier protein] <=> trans-Hexadec-2-enoyl-[acp]. (3R)-3-Hydroxypalmitoyl-[acyl-carrier protein] <=> trans-Hexadec-2-enoyl-[acp] + H2O (R04544, EC 4.2.1.59). Catalysed by UDP-3-O-[3-hydroxymyristoyl] N-acetylglucosamine deacetylase / 3-hydroxyacyl-[acyl-carrier-protein] dehydratase: A5CPEGH6_04700.
28. trans-Hexadec-2-enoyl-[acp] <=> Hexadecanoyl-[acp]. Hexadecanoyl-[acp] + NAD+ <=> trans-Hexadec-2-enoyl-[acp] + NADH + H+ (R04969, EC 1.3.1.9). Catalysed by enoyl-[acyl-carrier protein] reductase I: A5CPEGH6_16620; enoyl-[acyl-carrier protein] reductase II: A5CPEGH6_04670. Alternatively: Hexadecanoyl-[acp] + NADP+ <=> trans-Hexadec-2-enoyl-[acp] + NADPH + H+ (R04970, EC 1.3.1.10). Catalysed by enoyl-[acyl-carrier protein] reductase I: A5CPEGH6_16620.

## Tetrahydrofolate biosynthesis, GTP => THF (module M00126, complete in this genome)
1. GTP <=> Formamidopyrimidine nucleoside triphosphate. GTP + H2O <=> Formamidopyrimidine nucleoside triphosphate (R00428, EC 3.5.4.16). Catalysed by GTP cyclohydrolase IA: folE (A5CPEGH6_12200).
2. Formamidopyrimidine nucleoside triphosphate <=> 2,5-Diaminopyrimidine nucleoside triphosphate. Formamidopyrimidine nucleoside triphosphate + H2O <=> 2,5-Diaminopyrimidine nucleoside triphosphate + Formate (R05046, EC 3.5.4.16). Catalysed by GTP cyclohydrolase IA: folE.
3. 2,5-Diaminopyrimidine nucleoside triphosphate <=> 2,5-Diamino-6-(5'-triphosphoryl-3',4'-trihydroxy-2'-oxopentyl)-amino-4-oxopyrimidine (R05048, EC 3.5.4.16). Catalysed by GTP cyclohydrolase IA: folE.
4. 2,5-Diamino-6-(5'-triphosphoryl-3',4'-trihydroxy-2'-oxopentyl)-amino-4-oxopyrimidine <=> 7,8-Dihydroneopterin 3'-triphosphate. 7,8-Dihydroneopterin 3'-triphosphate + H2O <=> 2,5-Diamino-6-(5'-triphosphoryl-3',4'-trihydroxy-2'-oxopentyl)-amino-4-oxopyrimidine (R04639, EC 3.5.4.16). Catalysed by GTP cyclohydrolase IA: folE.
5. 7,8-Dihydroneopterin 3'-triphosphate <=> Dihydroneopterin phosphate. Reaction R04638. No gene is listed for this step.
6. Dihydroneopterin phosphate <=> 7,8-Dihydroneopterin. Reaction R04621. No gene is listed for this step.
* Alternative to steps 5-6: 7,8-Dihydroneopterin 3'-triphosphate <=> 7,8-Dihydroneopterin. 7,8-Dihydroneopterin 3'-triphosphate + 3 H2O <=> 7,8-Dihydroneopterin + 3 Orthophosphate (R04620, EC 3.1.3.1). Catalysed by alkaline phosphatase: A5CPEGH6_06830, A5CPEGH6_16580.
7. 7,8-Dihydroneopterin <=> 6-(Hydroxymethyl)-7,8-dihydropterin. 7,8-Dihydroneopterin <=> Glycolaldehyde + 6-(Hydroxymethyl)-7,8-dihydropterin (R03504, EC 4.1.2.25). Catalysed by 7,8-dihydroneopterin aldolase/epimerase/oxygenase: A5CPEGH6_09360.
8. 6-(Hydroxymethyl)-7,8-dihydropterin <=> 6-Hydroxymethyl-7,8-dihydropterin diphosphate. ATP + 6-(Hydroxymethyl)-7,8-dihydropterin <=> AMP + 6-Hydroxymethyl-7,8-dihydropterin diphosphate (R03503, EC 2.7.6.3). Catalysed by 2-amino-4-hydroxy-6-hydroxymethyldihydropteridine diphosphokinase: A5CPEGH6_11050.
9. From the product of step 7: 6-(Hydroxymethyl)-7,8-dihydropterin <=> Dihydropteroate. 6-(Hydroxymethyl)-7,8-dihydropterin + 4-Aminobenzoate <=> Dihydropteroate + H2O (R03066, EC 2.5.1.15). Catalysed by dihydropteroate synthase: A5CPEGH6_19670.
10. From the product of step 8: 6-Hydroxymethyl-7,8-dihydropterin diphosphate <=> Dihydropteroate. 6-Hydroxymethyl-7,8-dihydropterin diphosphate + 4-Aminobenzoate <=> Diphosphate + Dihydropteroate (R03067, EC 2.5.1.15). Catalysed by dihydropteroate synthase: A5CPEGH6_19670.
11. Dihydropteroate <=> Dihydrofolate. ATP + Dihydropteroate + L-Glutamate <=> ADP + Orthophosphate + Dihydrofolate (R02237, EC 6.3.2.12, 6.3.2.17). Catalysed by dihydrofolate synthase / folylpolyglutamate synthase: A5CPEGH6_10190.
12. Dihydrofolate <=> Tetrahydrofolate. Tetrahydrofolate + NAD+ <=> Dihydrofolate + NADH + H+ (R00936, EC 1.5.1.3). Catalysed by dihydrofolate reductase: dfrA (A5CPEGH6_16730). Alternatively: Tetrahydrofolate + NADP+ <=> Dihydrofolate + NADPH + H+ (R00939, EC 1.5.1.3). Catalysed by dihydrofolate reductase: dfrA.

## De novo purine biosynthesis, PRPP + glutamine => IMP (module M00048, complete in this genome)
1. 5-Phospho-alpha-D-ribose 1-diphosphate + L-Glutamine <=> 5-Phosphoribosylamine. 5-Phosphoribosylamine + Diphosphate + L-Glutamate <=> L-Glutamine + 5-Phospho-alpha-D-ribose 1-diphosphate + H2O (R01072, EC 2.4.2.14). Catalysed by amidophosphoribosyltransferase: purF (A5CPEGH6_17680).
2. 5-Phosphoribosylamine <=> 5'-Phosphoribosylglycinamide. ATP + 5-Phosphoribosylamine + Glycine <=> ADP + Orthophosphate + 5'-Phosphoribosylglycinamide (R04144, EC 6.3.4.13). Catalysed by phosphoribosylamine---glycine ligase: purD (A5CPEGH6_17730).
3. 5'-Phosphoribosylglycinamide <=> 5'-Phosphoribosyl-N-formylglycinamide. 10-Formyltetrahydrofolate + 5'-Phosphoribosylglycinamide <=> Tetrahydrofolate + 5'-Phosphoribosyl-N-formylglycinamide (R04325, EC 2.1.2.2). Catalysed by phosphoribosylglycinamide formyltransferase 1: purN (A5CPEGH6_17700). Alternatively: Formate + ATP + 5'-Phosphoribosylglycinamide <=> ADP + Orthophosphate + 5'-Phosphoribosyl-N-formylglycinamide (R06974, EC 6.3.1.21). Catalysed by phosphoribosylglycinamide formyltransferase 2: purT (A5CPEGH6_21680).
4. 5'-Phosphoribosyl-N-formylglycinamide <=> 2-(Formamido)-N1-(5'-phosphoribosyl)acetamidine. ATP + 5'-Phosphoribosyl-N-formylglycinamide + L-Glutamine + H2O <=> ADP + Orthophosphate + 2-(Formamido)-N1-(5'-phosphoribosyl)acetamidine + L-Glutamate (R04463, EC 6.3.5.3). Catalysed by phosphoribosylformylglycinamidine synthase: purL (A5CPEGH6_17660).
5. 2-(Formamido)-N1-(5'-phosphoribosyl)acetamidine <=> Aminoimidazole ribotide. ATP + 2-(Formamido)-N1-(5'-phosphoribosyl)acetamidine <=> ADP + Orthophosphate + Aminoimidazole ribotide (R04208, EC 6.3.3.1). Catalysed by phosphoribosylformylglycinamidine cyclo-ligase: purM (A5CPEGH6_17690).
6. Aminoimidazole ribotide <=> 5-Carboxyamino-1-(5-phospho-D-ribosyl)imidazole. ATP + Aminoimidazole ribotide + HCO3- <=> ADP + Orthophosphate + 5-Carboxyamino-1-(5-phospho-D-ribosyl)imidazole (R07404, EC 6.3.4.18). Catalysed by 5-(carboxyamino)imidazole ribonucleotide synthase: purK (A5CPEGH6_17650).
7. 5-Carboxyamino-1-(5-phospho-D-ribosyl)imidazole <=> 1-(5-Phospho-D-ribosyl)-5-amino-4-imidazolecarboxylate (R07405, EC 5.4.99.18). Catalysed by 5-(carboxyamino)imidazole ribonucleotide mutase: purE (A5CPEGH6_17640).
8. 1-(5-Phospho-D-ribosyl)-5-amino-4-imidazolecarboxylate <=> 1-(5'-Phosphoribosyl)-5-amino-4-(N-succinocarboxamide)-imidazole. ATP + 1-(5-Phospho-D-ribosyl)-5-amino-4-imidazolecarboxylate + L-Aspartate <=> ADP + Orthophosphate + 1-(5'-Phosphoribosyl)-5-amino-4-(N-succinocarboxamide)-imidazole (R04591, EC 6.3.2.6). Catalysed by phosphoribosylaminoimidazole-succinocarboxamide synthase: purC (A5CPEGH6_17670).
9. 1-(5'-Phosphoribosyl)-5-amino-4-(N-succinocarboxamide)-imidazole <=> 1-(5'-Phosphoribosyl)-5-amino-4-imidazolecarboxamide. 1-(5'-Phosphoribosyl)-5-amino-4-(N-succinocarboxamide)-imidazole <=> Fumarate + 1-(5'-Phosphoribosyl)-5-amino-4-imidazolecarboxamide (R04559, EC 4.3.2.2). Catalysed by adenylosuccinate lyase: A5CPEGH6_07840.
10. 1-(5'-Phosphoribosyl)-5-amino-4-imidazolecarboxamide <=> 1-(5'-Phosphoribosyl)-5-formamido-4-imidazolecarboxamide. 10-Formyltetrahydrofolate + 1-(5'-Phosphoribosyl)-5-amino-4-imidazolecarboxamide <=> Tetrahydrofolate + 1-(5'-Phosphoribosyl)-5-formamido-4-imidazolecarboxamide (R04560, EC 2.1.2.3). Catalysed by phosphoribosylaminoimidazolecarboxamide formyltransferase / IMP cyclohydrolase: purH (A5CPEGH6_17720).
11. 1-(5'-Phosphoribosyl)-5-formamido-4-imidazolecarboxamide <=> IMP. IMP + H2O <=> 1-(5'-Phosphoribosyl)-5-formamido-4-imidazolecarboxamide (R01127, EC 3.5.4.10). Catalysed by phosphoribosylaminoimidazolecarboxamide formyltransferase / IMP cyclohydrolase: purH.

## Histidine biosynthesis, PRPP => histidine (module M00026, complete in this genome)
1. 5-Phospho-alpha-D-ribose 1-diphosphate <=> 1-(5-Phospho-D-ribosyl)-ATP. 1-(5-Phospho-D-ribosyl)-ATP + Diphosphate <=> ATP + 5-Phospho-alpha-D-ribose 1-diphosphate (R01071, EC 2.4.2.17). Catalysed by ATP phosphoribosyltransferase: hisG (A5CPEGH6_00160).
2. 1-(5-Phospho-D-ribosyl)-ATP <=> Phosphoribosyl-AMP. 1-(5-Phospho-D-ribosyl)-ATP + H2O <=> Phosphoribosyl-AMP + Diphosphate (R04035, EC 3.6.1.31). Catalysed by phosphoribosyl-AMP cyclohydrolase / phosphoribosyl-ATP pyrophosphohydrolase: hisI (A5CPEGH6_00230).
3. Phosphoribosyl-AMP <=> 5-(5-Phospho-D-ribosylaminoformimino)-1-(5-phosphoribosyl)-imidazole-4-carboxamide. Phosphoribosyl-AMP + H2O <=> 5-(5-Phospho-D-ribosylaminoformimino)-1-(5-phosphoribosyl)-imidazole-4-carboxamide (R04037, EC 3.5.4.19). Catalysed by phosphoribosyl-AMP cyclohydrolase / phosphoribosyl-ATP pyrophosphohydrolase: hisI.
4. 5-(5-Phospho-D-ribosylaminoformimino)-1-(5-phosphoribosyl)-imidazole-4-carboxamide <=> N-(5'-Phospho-D-1'-ribulosylformimino)-5-amino-1-(5''-phospho-D-ribosyl)-4-imidazolecarboxamide (R04640, EC 5.3.1.16). Catalysed by phosphoribosylformimino-5-aminoimidazole carboxamide ribotide isomerase: hisA (A5CPEGH6_00210).
5. N-(5'-Phospho-D-1'-ribulosylformimino)-5-amino-1-(5''-phospho-D-ribosyl)-4-imidazolecarboxamide <=> D-erythro-1-(Imidazol-4-yl)glycerol 3-phosphate. N-(5'-Phospho-D-1'-ribulosylformimino)-5-amino-1-(5''-phospho-D-ribosyl)-4-imidazolecarboxamide + L-Glutamine <=> D-erythro-1-(Imidazol-4-yl)glycerol 3-phosphate + 1-(5'-Phosphoribosyl)-5-amino-4-imidazolecarboxamide + L-Glutamate (R04558, EC 4.3.2.10). Catalysed by imidazole glycerol-phosphate synthase subunit HisF: hisF (A5CPEGH6_00220); imidazole glycerol-phosphate synthase subunit HisH: hisH (A5CPEGH6_00200).
6. D-erythro-1-(Imidazol-4-yl)glycerol 3-phosphate <=> 3-(Imidazol-4-yl)-2-oxopropyl phosphate. D-erythro-1-(Imidazol-4-yl)glycerol 3-phosphate <=> 3-(Imidazol-4-yl)-2-oxopropyl phosphate + H2O (R03457, EC 4.2.1.19). Catalysed by imidazoleglycerol-phosphate dehydratase / histidinol-phosphatase: hisB (A5CPEGH6_00190).
7. 3-(Imidazol-4-yl)-2-oxopropyl phosphate <=> L-Histidinol phosphate. L-Histidinol phosphate + 2-Oxoglutarate <=> 3-(Imidazol-4-yl)-2-oxopropyl phosphate + L-Glutamate (R03243, EC 2.6.1.9). Catalysed by histidinol-phosphate aminotransferase: hisC (A5CPEGH6_00180).
8. L-Histidinol phosphate <=> L-Histidinol. L-Histidinol phosphate + H2O <=> L-Histidinol + Orthophosphate (R03013, EC 3.1.3.15). Catalysed by imidazoleglycerol-phosphate dehydratase / histidinol-phosphatase: hisB.
9. L-Histidinol <=> L-Histidinal. L-Histidinol + NAD+ <=> L-Histidinal + NADH + H+ (R03012, EC 1.1.1.23). Catalysed by histidinol dehydrogenase: hisD (A5CPEGH6_00170).
10. L-Histidinal <=> L-Histidine. L-Histidinal + H2O + NAD+ <=> L-Histidine + NADH + H+ (R01163, EC 1.1.1.23). Catalysed by histidinol dehydrogenase: hisD.

## Glycolysis (Embden-Meyerhof pathway), glucose => pyruvate (module M00001, complete in this genome)
1. alpha-D-Glucose <=> alpha-D-Glucose 6-phosphate. ATP + alpha-D-Glucose <=> ADP + alpha-D-Glucose 6-phosphate (R01786, EC 2.7.1.2). Catalysed by glucokinase: A5CPEGH6_12810, A5CPEGH6_16550, A5CPEGH6_19330, glk (A5CPEGH6_20980).
2. alpha-D-Glucose 6-phosphate <=> D-Fructose 6-phosphate (R13199, EC 5.3.1.9). Catalysed by glucose-6-phosphate isomerase: pgi (A5CPEGH6_08490).
3. D-Fructose 6-phosphate <=> D-Fructose 1,6-bisphosphate. ATP + D-Fructose 6-phosphate <=> ADP + D-Fructose 1,6-bisphosphate (R00756, EC 2.7.1.11). Catalysed by 6-phosphofructokinase 1: pfkA (A5CPEGH6_16840); ATP-dependent phosphofructokinase / diphosphate-dependent phosphofructokinase: pfp (A5CPEGH6_20180).
4. D-Fructose 1,6-bisphosphate <=> Glycerone phosphate + D-Glyceraldehyde 3-phosphate (R01068, EC 4.1.2.13). Catalysed by fructose-bisphosphate aldolase, class II: A5CPEGH6_09530, fbaA (A5CPEGH6_11740).
5. Glycerone phosphate <=> D-Glyceraldehyde 3-phosphate. D-Glyceraldehyde 3-phosphate <=> Glycerone phosphate (R01015, EC 5.3.1.1). Catalysed by triosephosphate isomerase (TIM): tpiA (A5CPEGH6_14860).
6. D-Glyceraldehyde 3-phosphate <=> 3-Phospho-D-glyceroyl phosphate. D-Glyceraldehyde 3-phosphate + Orthophosphate + NAD+ <=> 3-Phospho-D-glyceroyl phosphate + NADH + H+ (R01061, EC 1.2.1.12). Catalysed by glyceraldehyde 3-phosphate dehydrogenase (phosphorylating): A5CPEGH6_07800.
7. 3-Phospho-D-glyceroyl phosphate <=> 3-Phospho-D-glycerate. ATP + 3-Phospho-D-glycerate <=> ADP + 3-Phospho-D-glyceroyl phosphate (R01512, EC 2.7.2.3). Catalysed by phosphoglycerate kinase: pgk (A5CPEGH6_11600).
8. 3-Phospho-D-glycerate <=> 2-Phospho-D-glycerate. 2-Phospho-D-glycerate <=> 3-Phospho-D-glycerate (R01518, EC 5.4.2.11, 5.4.2.12). Catalysed by 2,3-bisphosphoglycerate-dependent phosphoglycerate mutase: gpmA (A5CPEGH6_23590); 2,3-bisphosphoglycerate-independent phosphoglycerate mutase: gpmI (A5CPEGH6_20490).
9. 2-Phospho-D-glycerate <=> Phosphoenolpyruvate. 2-Phospho-D-glycerate <=> Phosphoenolpyruvate + H2O (R00658, EC 4.2.1.11). Catalysed by enolase 1/2/3: eno (A5CPEGH6_15710).
10. Phosphoenolpyruvate <=> Pyruvate. ATP + Pyruvate <=> ADP + Phosphoenolpyruvate (R00200, EC 2.7.1.40). Catalysed by pyruvate kinase: A5CPEGH6_05350.

## Lysine biosynthesis, DAP aminotransferase pathway, aspartate => lysine (module M00527, complete in this genome)
1. L-Aspartate <=> 4-Phospho-L-aspartate. ATP + L-Aspartate <=> ADP + 4-Phospho-L-aspartate (R00480, EC 2.7.2.4). Catalysed by aspartate kinase: lysC (A5CPEGH6_16170).
2. 4-Phospho-L-aspartate <=> L-Aspartate 4-semialdehyde. L-Aspartate 4-semialdehyde + Orthophosphate + NADP+ <=> 4-Phospho-L-aspartate + NADPH + H+ (R02291, EC 1.2.1.11). Catalysed by aspartate-semialdehyde dehydrogenase: asd (A5CPEGH6_16230).
3. L-Aspartate 4-semialdehyde <=> (2S,4S)-4-Hydroxy-2,3,4,5-tetrahydrodipicolinate. L-Aspartate 4-semialdehyde + Pyruvate <=> (2S,4S)-4-Hydroxy-2,3,4,5-tetrahydrodipicolinate + H2O (R10147, EC 4.3.3.7). Catalysed by 4-hydroxy-tetrahydrodipicolinate synthase: dapA (A5CPEGH6_20010).
4. (2S,4S)-4-Hydroxy-2,3,4,5-tetrahydrodipicolinate <=> 2,3,4,5-Tetrahydrodipicolinate. 2,3,4,5-Tetrahydrodipicolinate + NAD+ + H2O <=> (2S,4S)-4-Hydroxy-2,3,4,5-tetrahydrodipicolinate + NADH + H+ (R04198, EC 1.17.1.8). Catalysed by 4-hydroxy-tetrahydrodipicolinate reductase: A5CPEGH6_24060. Alternatively: 2,3,4,5-Tetrahydrodipicolinate + NADP+ + H2O <=> (2S,4S)-4-Hydroxy-2,3,4,5-tetrahydrodipicolinate + NADPH + H+ (R04199, EC 1.17.1.8). Catalysed by 4-hydroxy-tetrahydrodipicolinate reductase: A5CPEGH6_24060.
5. 2,3,4,5-Tetrahydrodipicolinate <=> LL-2,6-Diaminoheptanedioate. LL-2,6-Diaminoheptanedioate + 2-Oxoglutarate <=> 2,3,4,5-Tetrahydrodipicolinate + L-Glutamate + H2O (R07613, EC 2.6.1.83). Catalysed by LL-diaminopimelate aminotransferase: A5CPEGH6_21670.
6. LL-2,6-Diaminoheptanedioate <=> meso-2,6-Diaminoheptanedioate (R02735, EC 5.1.1.7). Catalysed by diaminopimelate epimerase: dapF (A5CPEGH6_08740).
7. meso-2,6-Diaminoheptanedioate <=> L-Lysine. meso-2,6-Diaminoheptanedioate <=> L-Lysine + CO2 (R00451, EC 4.1.1.20). Catalysed by diaminopimelate decarboxylase: lysA (A5CPEGH6_22570).

## NAD biosynthesis, aspartate => quinolinate => NAD (module M00115, complete in this genome)
1. L-Aspartate <=> Iminoaspartate. L-Aspartate + Oxygen <=> Iminoaspartate + Hydrogen peroxide (R00481, EC 1.4.3.16). Catalysed by L-aspartate oxidase: A5CPEGH6_15670.
2. Iminoaspartate <=> Quinolinate. Quinolinate + 2 H2O + Orthophosphate <=> Iminoaspartate + Glycerone phosphate (R04292, EC 2.5.1.72). Catalysed by quinolinate synthase: nadA (A5CPEGH6_11840).
3. Quinolinate <=> Nicotinate D-ribonucleotide. Nicotinate D-ribonucleotide + Diphosphate + CO2 <=> Quinolinate + 5-Phospho-alpha-D-ribose 1-diphosphate (R03348, EC 2.4.2.19). Catalysed by nicotinate-nucleotide pyrophosphorylase (carboxylating): A5CPEGH6_17780.
4. Nicotinate D-ribonucleotide <=> Deamino-NAD+. ATP + Nicotinate D-ribonucleotide <=> Diphosphate + Deamino-NAD+ (R03005, EC 2.7.7.18). Catalysed by nicotinate-nucleotide adenylyltransferase: A5CPEGH6_23950.
5. Deamino-NAD+ <=> NAD+. ATP + Deamino-NAD+ + L-Glutamine + H2O <=> AMP + Diphosphate + NAD+ + L-Glutamate (R00257, EC 6.3.5.1). Catalysed by NAD+ synthase (glutamine-hydrolysing): A5CPEGH6_05490, A5CPEGH6_17890.

## Coenzyme A biosynthesis, pantothenate => CoA (module M00120, complete in this genome)
1. Pantothenate <=> D-4'-Phosphopantothenate. ATP + Pantothenate <=> ADP + D-4'-Phosphopantothenate (R03018, EC 2.7.1.33). Catalysed by type III pantothenate kinase: coaX (A5CPEGH6_18140).
2. D-4'-Phosphopantothenate <=> (R)-4'-Phosphopantothenoyl-L-cysteine. CTP + D-4'-Phosphopantothenate + L-Cysteine <=> CMP + Diphosphate + (R)-4'-Phosphopantothenoyl-L-cysteine (R04231, EC 6.3.2.5). Catalysed by phosphopantothenoylcysteine decarboxylase / phosphopantothenate---cysteine ligase: A5CPEGH6_16050.
3. (R)-4'-Phosphopantothenoyl-L-cysteine <=> Pantetheine 4'-phosphate. (R)-4'-Phosphopantothenoyl-L-cysteine <=> Pantetheine 4'-phosphate + CO2 (R03269, EC 4.1.1.36). Catalysed by phosphopantothenoylcysteine decarboxylase / phosphopantothenate---cysteine ligase: A5CPEGH6_16050.
4. Pantetheine 4'-phosphate <=> Dephospho-CoA. ATP + Pantetheine 4'-phosphate <=> Diphosphate + Dephospho-CoA (R03035, EC 2.7.7.3). Catalysed by pantetheine-phosphate adenylyltransferase: coaD (A5CPEGH6_07320).
5. Dephospho-CoA <=> CoA. ATP + Dephospho-CoA <=> ADP + CoA (R00130, EC 2.7.1.24). Catalysed by dephospho-CoA kinase: coaE (A5CPEGH6_19660).

## CMP-KDO biosynthesis, ribulose-5P => CMP-KDO (module M00063, complete in this genome)
1. D-Ribulose 5-phosphate <=> D-Arabinose 5-phosphate. D-Arabinose 5-phosphate <=> D-Ribulose 5-phosphate (R01530, EC 5.3.1.13). Catalysed by arabinose-5-phosphate isomerase: kpsF (A5CPEGH6_18430).
2. D-Arabinose 5-phosphate <=> 3-Deoxy-D-manno-octulosonate 8-phosphate. 3-Deoxy-D-manno-octulosonate 8-phosphate + Orthophosphate <=> Phosphoenolpyruvate + D-Arabinose 5-phosphate + H2O (R03254, EC 2.5.1.55). Catalysed by 2-dehydro-3-deoxyphosphooctonate aldolase (KDO 8-P synthase): kdsA (A5CPEGH6_18420).
3. 3-Deoxy-D-manno-octulosonate 8-phosphate <=> 3-Deoxy-D-manno-octulosonate. 3-Deoxy-D-manno-octulosonate 8-phosphate + H2O <=> 3-Deoxy-D-manno-octulosonate + Orthophosphate (R03350, EC 3.1.3.45). Catalysed by 3-deoxy-D-manno-octulosonate 8-phosphate phosphatase (KDO 8-P phosphatase): kdsC (A5CPEGH6_11240).
4. 3-Deoxy-D-manno-octulosonate <=> CMP-3-deoxy-D-manno-octulosonate. CTP + 3-Deoxy-D-manno-octulosonate <=> Diphosphate + CMP-3-deoxy-D-manno-octulosonate (R03351, EC 2.7.7.38). Catalysed by 3-deoxy-manno-octulosonate cytidylyltransferase (CMP-KDO synthetase): kdsB (A5CPEGH6_18410).

## Histidine degradation, histidine => N-formiminoglutamate => glutamate (module M00045, complete in this genome)
1. L-Histidine <=> Urocanate. L-Histidine <=> Urocanate + Ammonia (R01168, EC 4.3.1.3). Catalysed by histidine ammonia-lyase: A5CPEGH6_21100.
2. Urocanate <=> 4-Imidazolone-5-propanoate. 4-Imidazolone-5-propanoate <=> Urocanate + H2O (R02914, EC 4.2.1.49). Catalysed by urocanate hydratase: hutU (A5CPEGH6_21090).
3. 4-Imidazolone-5-propanoate <=> N-Formimino-L-glutamate. 4-Imidazolone-5-propanoate + H2O <=> N-Formimino-L-glutamate (R02288, EC 3.5.2.7). Catalysed by imidazolonepropionase: hutI (A5CPEGH6_21110).
4. N-Formimino-L-glutamate <=> N-Formyl-L-glutamate. Reaction R02286. No gene is listed for this step.
5. N-Formyl-L-glutamate <=> L-Glutamate. Reaction R00525. No gene is listed for this step.
* Alternative to steps 4-5: N-Formimino-L-glutamate <=> L-Glutamate. 5-Formiminotetrahydrofolate + L-Glutamate <=> Tetrahydrofolate + N-Formimino-L-glutamate (R02287, EC 2.1.2.5). Catalysed by glutamate formiminotransferase / formiminotetrahydrofolate cyclodeaminase: A5CPEGH6_21080.

## Pentose phosphate pathway, non-oxidative phase, fructose-6P => ribose-5P (module M00007, complete in this genome)
1. D-Fructose 6-phosphate + D-Glyceraldehyde 3-phosphate <=> D-Erythrose 4-phosphate + D-Xylulose 5-phosphate (R01067, EC 2.2.1.1). Catalysed by transketolase: A5CPEGH6_06900.
